Pathway: Other glycan degradation - Shigella flexneri 8401 (serotype 5b)
KEGG pathway sfv00511
Organism: Shigella flexneri 8401 (serotype 5b) (Prokaryotes > Bacteria > Enterobacteria > Shigella)
Derived from the reference map by orthology, which does not show that the pathway is active here.
Class: Metabolism > Glycan biosynthesis and metabolism

Genes
- ebgA (SFV_3117): evolved beta-D-galactosidase, alpha subunit [K12111; EC 3.2.1.23]
- ebgC (SFV_3118): evolved beta-D-galactosidase, beta subunit [K12112]
